One subsystem of Gordonibacter_pamelaeae_7_10_1_bT_DSM_19378 (opencobra/cobratoolbox), a genome-scale metabolic model of Gordonibacter pamelaeae: 7 reactions and 8 genes.

1. glutamate racemase, EC 5.1.1.3
   D-Glutamate <-> L-glutamate(1-)  (cytosol)
   Genes: 657308.3.peg.2995

2. Glutamine Synthetase, EC 6.3.1.2
   ATP + L-glutamate(1-) + Ammonium -> ADP + L-glutamine + H+ + phosphate  (cytosol)
   Genes: 657308.3.peg.1776 or 657308.3.peg.663

3. L-Glutamate:NADP+ oxidoreductase (transaminating)
   2 L-glutamate(1-) + NADP+ <-> 2-Oxoglutarate + L-glutamine + H+ + NADPH  (cytosol)
   Genes: 657308.3.peg.1212 and 657308.3.peg.1779 and 657308.3.peg.1830

4. glutamate dehydrogenase (NADP), EC 1.4.1.13, 1.4.1.3, 1.4.1.4
   L-glutamate(1-) + H2O + NADP+ <-> 2-Oxoglutarate + H+ + NADPH + Ammonium  (cytosol)
   Genes: 657308.3.peg.105

5. glutamate synthase (NADPH), EC 1.4.1.13
   2-Oxoglutarate + L-glutamine + H+ + NADPH -> 2 L-glutamate(1-) + NADP+  (cytosol)
   Genes: 657308.3.peg.1212 and (657308.3.peg.1779 or 657308.3.peg.1830)

6. Glutamate Decarboxylase, EC 4.1.1.15
   L-glutamate(1-) + H+ -> 4-Aminobutanoate + CO2  (cytosol)
   Genes: 657308.3.peg.2084

7. 1-pyrroline-5-carboxylate dehydrogenase, EC 1.2.1.88, 1.5.1.12
   1-Pyrroline-5-carboxylate + 2 H2O + NAD+ -> L-glutamate(1-) + H+ + NADH  (cytosol)

Subsystem: Glutamate metabolism